One subsystem of EMBL GEMs Lactobacillus vaccinostercus DSM 20634, a genome-scale metabolic model of Lactobacillus vaccinostercus DSM 20634: 4 reactions and 2 genes.
The model file names no subsystems; reactions are grouped by the subsystem or pathway that their identifiers have in BiGG, VMH, KEGG or MetaCyc, so a group may be only a fragment of its pathway.

reaction | equation | compartment | EC | gene rule | PMID
Alpha-glucuronidase, de-branching xylan | H2O + Xylan (4 backbone units, 1 glcur side chain) ⇌ D-Glucuronate + Xylotetraose | cytosol | - | - | -
Exo-xylosidase | 3 H2O + Xylotetraose ⇌ 4 D-Xylose | cytosol | - | WP_057777108.1 or WP_057777641.1 | -
Exo-xylosidase | 2 H2O + Xylotriose ⇌ 3 D-Xylose | cytosol | - | WP_057777108.1 or WP_057777641.1 | -
Exo-xylosidase | H2O + Xylobiose ⇌ 2 D-Xylose | cytosol | - | WP_057777108.1 or WP_057777641.1 | -

Subsystem: Xylan Metabolism